One subsystem of SRR9205896.asm1 (Gibbons-Lab/2021_microbiome_course_data), a genome-scale metabolic model of an organism or community that the file does not name: 3 reactions and 5 genes.
The model file names no subsystems; reactions are grouped by the subsystem or pathway that their identifiers have in BiGG, VMH, KEGG or MetaCyc, so a group may be only a fragment of its pathway.

1. 2-dehydro-3-deoxy-phosphogluconate aldolase, EC 4.1.3.16, 4.1.3.42
   4 Hydroxy 2 oxoglutarate <-> Glyoxylate + Pyruvate  (cytosol)
   Genes: k141_113_30

2. Glyoxylate oxidase
   Glyoxylate + H2O + NAD+ -> 2 H+ + NADH + Oxalate  (cytosol)
   Genes: k141_69_43

3. (3R)-3-Hydroxybutanoyl-CoA hydro-lyase, EC 4.2.1.55
   (R)-3-Hydroxybutyryl-CoA <-> Crotonoyl-CoA + H2O  (cytosol)
   Genes: k141_144_242 or k141_15_59 or k141_95_22

Genes: k141_113_30, k141_69_43, k141_144_242, k141_15_59, k141_95_22

Subsystem: Glyoxylate and dicarboxylate metabolism